Butanoate metabolism in an organism or community that the file does not name
Subsystem of SR_LR (itsamit/BovineGut), a genome-scale metabolic model of an organism or community that the file does not name. It holds 4 reactions and 5 genes.
The model file names no subsystems; reactions are grouped by the subsystem or pathway that their identifiers have in BiGG, VMH, KEGG or MetaCyc, so a group may be only a fragment of its pathway.

1. Acetoin racemase, EC 5.1.2.4
   ACTN ⇌ (S)-Acetoin  (c0sr)
   Genes: fig|6666666.1104745.peg.190 or fig|6666666.1104745.peg.2430

2. rxn02527, EC 1.1.1.-
   Butanal + NADH + H+ ⇌ n-Butanol + NAD  (c0sr)
   Genes: unknown gene and (fig|6666666.1104745.peg.1850)

3. Acetoacetate:CoA ligase (AMP-forming), EC 6.2.1.16
   Acetoacetate + ATP + CoA → Acetoacetyl-CoA + PPi + AMP + H+  (c0sr)
   Genes: unknown gene and (fig|6666666.1104745.peg.1851)

4. Acetoin racemase, EC 5.1.2.4
   ACTN ⇌ (S)-Acetoin  (c0lr)
   Genes: fig|6666666.1104740.peg.890